One subsystem of 1260918.5 (emmamglass/ProbioticsAndWomensHealth), a genome-scale metabolic model of Mycobacterium fragae: 7 reactions and 3 genes.
The model file names no subsystems; reactions are grouped by the subsystem or pathway that their identifiers have in BiGG, VMH, KEGG or MetaCyc, so a group may be only a fragment of its pathway.
Identifiers like mnv:MNVI_11010 are KEGG genes, often of other species, which seem to stand in for this genome's matching genes.

1. Glutathione: 15-HPETE oxidoreductase, EC 1.11.1.9
   15(S)-HPETE + 2 GSH -> 15(S)-HETE + H2O + Oxidized glutathione  (cytosol)
   Genes: mnv:MNVI_11010

2. Glutathione: 5-HPETE oxidoreductase, EC 1.11.1.9
   5(S)-HPETE + 2 GSH -> 5-HETE + H2O + Oxidized glutathione  (cytosol)
   Genes: mnv:MNVI_11010

3. Arachidonate:oxygen oxidoreductase, EC 1.14.99.1
   Arachidonate + 2 O2 <-> PGG2  (cytosol)
   Genes: glp:Glo7428_2177

4. 5,6-EET hydrolase, EC 3.3.2.10
   5,6-DHET -> 5,6-EET + H2O  (cytosol)
   Genes: tbh:Tbon_07320

5. 11,12-EET hydrolase, EC 3.3.2.10
   11,12-DHET -> 11,12-EET + H2O  (cytosol)
   Genes: tbh:Tbon_07320

6. 8,9-EET hydrolase, EC 3.3.2.10
   8,9-DHET -> 8,9-EET + H2O  (cytosol)
   Genes: tbh:Tbon_07320

7. 14,15-EET hydrolase, EC 3.3.2.10
   14,15-DHET -> 14,15-EET + H2O  (cytosol)
   Genes: tbh:Tbon_07320

Subsystem: Arachidonic acid metabolism